Biotin metabolism in Thermoplasma acidophilum (strain ATCC 25905 / DSM 1728 / JCM 9062 / NBRC 15155 / AMRC-C165)
Subsystem of Path2Models BMID000000140373, a genome-scale metabolic model of Thermoplasma acidophilum (strain ATCC 25905 / DSM 1728 / JCM 9062 / NBRC 15155 / AMRC-C165). It holds 2 reactions and 3 genes.
The model assigns no subsystems; reactions are grouped by the KEGG pathway of their KEGG reaction, so a group may be only a fragment of its pathway. Arrows are two-way because the pipeline did not curate directions.

reaction | equation | compartment | EC | gene rule | PMID
MNXR61368_i: 3-hydroxyglutaryl-[acp]-methyl-ester:NADP+ oxidoreductase | H(+) + NADPH + 3-Ketoglutaryl-[acp] methyl ester ⇌ NADP(+) + 3-Hydroxyglutaryl-[acp] methyl ester | intracellular | 1.1.1.100 | Ta0251 or Ta0441 or Ta0822 | -
MNXR61372_i: 3-hydroxypimeloyl-[acp]-methyl-ester:NADP+ oxidoreductase | H(+) + NADPH + 3-Ketopimeloyl-[acp] methyl ester ⇌ NADP(+) + 3-Hydroxypimeloyl-[acp] methyl ester | intracellular | 1.1.1.100 | Ta0251 or Ta0441 or Ta0822 | -